Cardiolipin Biosynthesis CL(10:0/15:1(11Z)/16:1(11Z)/23:1(11Z)) (SMP0004144, PW004942)

Organism: Saccharomyces cerevisiae
Category: Metabolite Pathway / Metabolic

Description
The biosynthesis of cardiolipin (CL) begins in the endoplasmic reticulum. Glycerone phosphate interacts with an NADPH resulting in the release of NADP and glycerol 3-phosphate. Glycerol 3-phosphate reacts with glycerol-3-phosphate O-acyltransferase resulting in the release of 1-acyl-sn-glycerol 3-phosphate (lysophosphatidic acid or LysoPA). The resulting compound reacts with an acyl-CoA via lysophosphatidate acyltransferase, resulting in the release of a phosphatidic acid (PA or 1,2-diacyl-sn-glycerol 3-phosphate). Phosphatidic acid is transported to the mitochondrial outer membrane. Once in, it gets transported into the mitochondrial inner membrane. The phosphatidic acid reacts with cytidine triphosphate through a phosphatidate cytidyltransferase resulting in the release of a CDP-diacylglycerol (CDP-DG). The resulting compound reacts with a glycerol 3-phosphate through a CDP-diacylglycerol-glycerol-3-phosphate 3-phosphatidyltransferase resulting in the release of cytidine monophosphate and phosphatidylglycerophosphate (PGP). PGP reacts with phosphatidylglycerophosphatase GEP4 resulting in the release of phosphatidylglycerol (PG). PG reacts with a CDP-DG through a cardiolipin synthase resulting in the release of CL and cytidine monophosphate. Cardiolipin remodelling begins with the removal of an acyl chain to form 1-monolysocardiolipin (1-MLCL) via the lipase Cld1p. This is followed by the enzyme Taz1p transferring an acyl chain from a phospholipid (e.g. phosphatidylcholine) to reform cardiolipin.

Proteins
Glycerol-3-phosphate O-acyltransferase 2 (GPT2, P36148); Glycerol-3-phosphate O-acyltransferase 1 (SCT1, P32784); acyl-CoA:lyso-phospholipid acyltransferase (ALE1, Q08548); Probable 1-acyl-sn-glycerol-3-phosphate acyltransferase (SLC1, P33333); Lipase 4 (TGL4, P36165); Lysophosphatidic acid:oleoyl-CoA acyltransferase 1 (LOA1, Q06508); Lipase 5 (TGL5, Q12043); CDP-diacylglycerol--glycerol-3-phosphate 3-phosphatidyltransferase (PGS1, P25578); Phosphatidate cytidylyltransferase, mitochondrial (TAM41, P53230); Phosphatidylglycerophosphatase GEP4, mitochondrial (GEP4, P38812); Protein UPS1, mitochondrial (UPS1, Q05776); Mitochondrial distribution and morphology protein 34 (MDM34, P53083); Phosphatidate cytidylyltransferase (CDS1, P38221); Mitochondrial distribution and morphology protein 35 (MDM35, O60200); Maintenance of mitochondrial morphology protein 1 (MMM1, P41800); Mitochondrial distribution and morphology protein 10 (MDM10, P18409); Mitochondrial distribution and morphology protein 12 (MDM12, Q92328); Cardiolipin synthase (CMP-forming) (CRD1, Q07560); lipase Cldp1 (CENPK1137D_3078, N1P9W4); transacylase Taz1p (CENPK1137D_1833, N1NWI7)

Metabolites
(2E)-Hexadecenoyl-CoA; 1-MLCL(0:0/16:0/16:0/16:0); 1-palmitoylglycerol 3-phosphate; 2-MLCL(16:0/16:0/16:0/0:0); CDP-DG(10:0/15:1(11Z)); CDP-DG(16:1(11Z)/23:1(11Z)); CL(10:0/15:1(11Z)/16:1(11Z)/23:1(11Z)); Coenzyme A; Cytidine monophosphate; Cytidine triphosphate; Glycerol 3-phosphate; Glycerone phosphate; Hydrogen Ion; NADP; NADPH; PA(10:0/15:1(11Z)); PG(16:0/16:0); PGP(16:0/16:0); Palmityl-CoA; Phosphate; Pyrophosphate; Water

Steps
1. Hydrogen Ion + Glycerone phosphate + NADPH => NADP + Glycerol 3-phosphate
2. (2E)-Hexadecenoyl-CoA + Glycerol 3-phosphate => Coenzyme A + 1-palmitoylglycerol 3-phosphate; enzyme: Glycerol-3-phosphate O-acyltransferase (GPT2, SCT1)
3. Palmityl-CoA + 1-palmitoylglycerol 3-phosphate => Coenzyme A + PA(10:0/15:1(11Z)); enzyme: oleoyl-CoA: lysophosphatidate acyltransferase (LOA1, ALE1, TGL4, SLC1, TGL5)
4. Transport: PA(10:0/15:1(11Z)) [Mitochondrial Outer Membrane] => PA(10:0/15:1(11Z)) [Inner Membrane]; transporter: Ups1/Mdm35p heterodimer (UPS1, MDM35)
5. Transport: PA(10:0/15:1(11Z)) [Endoplasmic Reticulum] => PA(10:0/15:1(11Z)) [Mitochondrial Outer Membrane]; transporter: ERMES COMPLEX (MMM1, MDM12, MDM10, MDM34)
6. Cytidine triphosphate + Hydrogen Ion + PA(10:0/15:1(11Z)) => Pyrophosphate + CDP-DG(10:0/15:1(11Z)); enzyme: Phosphatidate cytidylyltransferase (CDS1, TAM41); EC 2.7.7.41
7. Glycerol 3-phosphate + CDP-DG(10:0/15:1(11Z)) => Cytidine monophosphate + PGP(16:0/16:0) + Hydrogen Ion; enzyme: CDP-diacylglycerol--glycerol-3-phosphate 3-phosphatidyltransferase (PGS1); EC 2.7.8.5
8. Water + PGP(16:0/16:0) => PG(16:0/16:0) + Phosphate; enzyme: Phosphatidylglycerophosphatase GEP4, mitochondrial (GEP4); EC 3.1.3.27
9. PG(16:0/16:0) + CDP-DG(16:1(11Z)/23:1(11Z)) => Cytidine monophosphate + Hydrogen Ion + CL(10:0/15:1(11Z)/16:1(11Z)/23:1(11Z)); enzyme: Cardiolipin synthase (CMP-forming) (CRD1); EC 2.7.8.41
10. CL(10:0/15:1(11Z)/16:1(11Z)/23:1(11Z)) => CL(10:0/15:1(11Z)/16:1(11Z)/23:1(11Z)) (the change is not specified)
11. CL(10:0/15:1(11Z)/16:1(11Z)/23:1(11Z)) => 1-MLCL(0:0/16:0/16:0/16:0); enzyme: lipase Cldp1 (CENPK1137D_3078)
12. 1-MLCL(0:0/16:0/16:0/16:0) => 2-MLCL(16:0/16:0/16:0/0:0)
13. 2-MLCL(16:0/16:0/16:0/0:0) => 2-MLCL(16:0/16:0/16:0/0:0) (the change is not specified)
14. 2-MLCL(16:0/16:0/16:0/0:0) => CL(10:0/15:1(11Z)/16:1(11Z)/23:1(11Z)); enzyme: transacylase Taz1p (CENPK1137D_1833)

References
PMID 8196651, PMID 7961476, PMID 15210723, PMID 7476212, PMID 8789261, PMID 9169874, PMID 11544256, PMID 8196765, PMID 24374639, PMID 7608137, PMID 1332308, PMID 8972579, PMID 8203164